One subsystem of Eubacterium eligens ATCC 27750 (cgj-tang/MAMBO_MCMC_run), a genome-scale metabolic model of Lachnospira eligens ATCC 27750: 6 reactions and 6 genes.
The model file names no subsystems; reactions are grouped by the subsystem or pathway that their identifiers have in BiGG, VMH, KEGG or MetaCyc, so a group may be only a fragment of its pathway.

1. 1,4-beta-D-Glucan glucohydrolase, EC 3.2.1.21
   cellobiose + Water => 2 D-glucose  (cytosol)
   Genes: g.1895.peg.1504 [g135]

2. D Glucose 1 phosphate D glucose 1 phosphate 6 phosphotransferase
   2 D-Glucose 1-phosphate + 4 proton <=> D-Glucose 1,6-bisphosphate + D-glucose  (cytosol)
   Genes: g.1895.peg.2594 [g256] or g.1895.peg.1643 [g257] or g.1895.peg.1105 [g258]

3. 3 phospho D glyceroyl phosphate alpha D glucose 1 phosphate 6 phosphotransferase
   3-Phospho-D-glyceroyl phosphate + D-Glucose 1-phosphate + 3 proton <=> 3-Phospho-D-glycerate + D-Glucose 1,6-bisphosphate  (cytosol)
   Genes: g.1895.peg.960 [g253] or g.1895.peg.2028 [g254]

4. beta-glucosidase (methyl-alpha-D-glucoside), EC 3.2.1.21
   Water + alpha-Methyl-D-glucoside <=> D-glucose + methanol  (cytosol)
   Genes: g.1895.peg.1504 [g135]

5. beta-glucosidase, EC 3.2.1.21
   Water + beta-Methylglucoside <=> D-glucose + methanol  (cytosol)
   Genes: g.1895.peg.1504 [g135]

6. 1,4-beta-D-Glucan glucohydrolase, reversible, EC 3.2.1.21
   cellobiose + Water <=> 2 beta D-glucose  (cytosol)
   Genes: g.1895.peg.1504 [g135]

Genes: g.1895.peg.1504, g.1895.peg.960, g.1895.peg.2028, g.1895.peg.2594, g.1895.peg.1643, g.1895.peg.1105

Subsystem: Starch and sucrose metabolism